Metabolic pathways - Bombus pyrosoma (part 1 of 9)
KEGG pathway bpyo01100
Organism: Bombus pyrosoma (Eukaryotes > Animals > Insects > Hymenoptera)
The steps and any description are KEGG's general ones. This genome's genes are matched to them by orthology.
Class: Pathway map

Fatty acid biosynthesis, elongation (module M00083, complete in this genome):
Step 1: Acetyl-[acyl-carrier protein] + Malonyl-[acyl-carrier protein] <=> Acetoacetyl-[acp]. Acetyl-[acyl-carrier protein] + Malonyl-[acyl-carrier protein] <=> Acetoacetyl-[acp] + CO2 + Acyl-carrier protein (R04355, EC 2.3.1.179, 2.3.1.85). Catalysed by fatty acid synthase, animal type: 122570077, FASN1 (122571176); 3-oxoacyl-[acyl-carrier-protein] synthase II: 122566369.
Step 2: Acetoacetyl-[acp] <=> (3R)-3-Hydroxybutanoyl-[acyl-carrier protein]. (3R)-3-Hydroxybutanoyl-[acyl-carrier protein] + NADP+ <=> Acetoacetyl-[acp] + NADPH + H+ (R04533, EC 2.3.1.85). Catalysed by fatty acid synthase, animal type: 122570077, FASN1.
Step 3: (3R)-3-Hydroxybutanoyl-[acyl-carrier protein] <=> But-2-enoyl-[acyl-carrier protein]. (3R)-3-Hydroxybutanoyl-[acyl-carrier protein] <=> But-2-enoyl-[acyl-carrier protein] + H2O (R04428, EC 2.3.1.85). Catalysed by fatty acid synthase, animal type: 122570077, FASN1.
Step 4: But-2-enoyl-[acyl-carrier protein] <=> Butyryl-[acp]. Butyryl-[acp] + NADP+ <=> But-2-enoyl-[acyl-carrier protein] + NADPH + H+ (R04430, EC 2.3.1.85, 1.3.1.-). Catalysed by fatty acid synthase, animal type: 122570077, FASN1; mitochondrial enoyl-[acyl-carrier protein] reductase / trans-2-enoyl-CoA reductase: 122574858.
Step 5: Butyryl-[acp] + Malonyl-[acyl-carrier protein] <=> 3-Oxohexanoyl-[acp]. Butyryl-[acp] + Malonyl-[acyl-carrier protein] <=> 3-Oxohexanoyl-[acp] + CO2 + Acyl-carrier protein (R04952, EC 2.3.1.179, 2.3.1.85). Catalysed by fatty acid synthase, animal type: 122570077, FASN1; 3-oxoacyl-[acyl-carrier-protein] synthase II: 122566369.
Step 6: 3-Oxohexanoyl-[acp] <=> (3R)-3-Hydroxyhexanoyl-[acyl-carrier protein]. (3R)-3-Hydroxyhexanoyl-[acyl-carrier protein] + NADP+ <=> 3-Oxohexanoyl-[acp] + NADPH + H+ (R04953, EC 2.3.1.85). Catalysed by fatty acid synthase, animal type: 122570077, FASN1.
Step 7: (3R)-3-Hydroxyhexanoyl-[acyl-carrier protein] <=> trans-Hex-2-enoyl-[acp]. (3R)-3-Hydroxyhexanoyl-[acyl-carrier protein] <=> trans-Hex-2-enoyl-[acp] + H2O (R04954, EC 2.3.1.85). Catalysed by fatty acid synthase, animal type: 122570077, FASN1.
Step 8: trans-Hex-2-enoyl-[acp] <=> Hexanoyl-[acp]. Hexanoyl-[acp] + NADP+ <=> trans-Hex-2-enoyl-[acp] + NADPH + H+ (R04956, EC 2.3.1.85, 1.3.1.-). Catalysed by fatty acid synthase, animal type: 122570077, FASN1; mitochondrial enoyl-[acyl-carrier protein] reductase / trans-2-enoyl-CoA reductase: 122574858.
Step 9: Hexanoyl-[acp] + Malonyl-[acyl-carrier protein] <=> 3-Oxooctanoyl-[acp]. Hexanoyl-[acp] + Malonyl-[acyl-carrier protein] <=> 3-Oxooctanoyl-[acp] + CO2 + Acyl-carrier protein (R04957, EC 2.3.1.179, 2.3.1.85). Catalysed by fatty acid synthase, animal type: 122570077, FASN1; 3-oxoacyl-[acyl-carrier-protein] synthase II: 122566369.
Step 10: 3-Oxooctanoyl-[acp] <=> (3R)-3-Hydroxyoctanoyl-[acyl-carrier protein]. (3R)-3-Hydroxyoctanoyl-[acyl-carrier protein] + NADP+ <=> 3-Oxooctanoyl-[acp] + NADPH + H+ (R04536, EC 2.3.1.85). Catalysed by fatty acid synthase, animal type: 122570077, FASN1.
Step 11: (3R)-3-Hydroxyoctanoyl-[acyl-carrier protein] <=> trans-Oct-2-enoyl-[acp]. (3R)-3-Hydroxyoctanoyl-[acyl-carrier protein] <=> trans-Oct-2-enoyl-[acp] + H2O (R04537, EC 2.3.1.85). Catalysed by fatty acid synthase, animal type: 122570077, FASN1.
Step 12: trans-Oct-2-enoyl-[acp] <=> Octanoyl-[acp]. Octanoyl-[acp] + NADP+ <=> trans-Oct-2-enoyl-[acp] + NADPH + H+ (R04959, EC 2.3.1.85, 1.3.1.-). Catalysed by fatty acid synthase, animal type: 122570077, FASN1; mitochondrial enoyl-[acyl-carrier protein] reductase / trans-2-enoyl-CoA reductase: 122574858.
Step 13: Octanoyl-[acp] + Malonyl-[acyl-carrier protein] <=> 3-Oxodecanoyl-[acp]. Octanoyl-[acp] + Malonyl-[acyl-carrier protein] <=> 3-Oxodecanoyl-[acp] + CO2 + Acyl-carrier protein (R04960, EC 2.3.1.179, 2.3.1.85). Catalysed by fatty acid synthase, animal type: 122570077, FASN1; 3-oxoacyl-[acyl-carrier-protein] synthase II: 122566369.
Step 14: 3-Oxodecanoyl-[acp] <=> (3R)-3-Hydroxydecanoyl-[acyl-carrier protein]. (3R)-3-Hydroxydecanoyl-[acyl-carrier protein] + NADP+ <=> 3-Oxodecanoyl-[acp] + NADPH (R04534, EC 2.3.1.85). Catalysed by fatty acid synthase, animal type: 122570077, FASN1.
Step 15: (3R)-3-Hydroxydecanoyl-[acyl-carrier protein] <=> trans-Dec-2-enoyl-[acp]. (3R)-3-Hydroxydecanoyl-[acyl-carrier protein] <=> trans-Dec-2-enoyl-[acp] + H2O (R04535, EC 2.3.1.85). Catalysed by fatty acid synthase, animal type: 122570077, FASN1.
Step 16: trans-Dec-2-enoyl-[acp] <=> Decanoyl-[acp]. Decanoyl-[acp] + NADP+ <=> trans-Dec-2-enoyl-[acp] + NADPH + H+ (R04962, EC 2.3.1.85, 1.3.1.-). Catalysed by fatty acid synthase, animal type: 122570077, FASN1; mitochondrial enoyl-[acyl-carrier protein] reductase / trans-2-enoyl-CoA reductase: 122574858.
Step 17: Decanoyl-[acp] + Malonyl-[acyl-carrier protein] <=> 3-Oxododecanoyl-[acp]. Decanoyl-[acp] + Malonyl-[acyl-carrier protein] <=> 3-Oxododecanoyl-[acp] + CO2 + Acyl-carrier protein (R04963, EC 2.3.1.179, 2.3.1.85). Catalysed by fatty acid synthase, animal type: 122570077, FASN1; 3-oxoacyl-[acyl-carrier-protein] synthase II: 122566369.
Step 18: 3-Oxododecanoyl-[acp] <=> (3R)-3-Hydroxydodecanoyl-[acyl-carrier protein]. (3R)-3-Hydroxydodecanoyl-[acyl-carrier protein] + NADP+ <=> 3-Oxododecanoyl-[acp] + NADPH + H+ (R04964, EC 2.3.1.85). Catalysed by fatty acid synthase, animal type: 122570077, FASN1.
Step 19: (3R)-3-Hydroxydodecanoyl-[acyl-carrier protein] <=> trans-Dodec-2-enoyl-[acp]. (3R)-3-Hydroxydodecanoyl-[acyl-carrier protein] <=> trans-Dodec-2-enoyl-[acp] + H2O (R04965, EC 2.3.1.85). Catalysed by fatty acid synthase, animal type: 122570077, FASN1.
Step 20: trans-Dodec-2-enoyl-[acp] <=> Dodecanoyl-[acyl-carrier protein]. Dodecanoyl-[acyl-carrier protein] + NADP+ <=> trans-Dodec-2-enoyl-[acp] + NADPH + H+ (R04725, EC 2.3.1.85, 1.3.1.-). Catalysed by fatty acid synthase, animal type: 122570077, FASN1; mitochondrial enoyl-[acyl-carrier protein] reductase / trans-2-enoyl-CoA reductase: 122574858.
Step 21: Dodecanoyl-[acyl-carrier protein] + Malonyl-[acyl-carrier protein] <=> 3-Oxotetradecanoyl-[acp]. Dodecanoyl-[acyl-carrier protein] + Malonyl-[acyl-carrier protein] <=> 3-Oxotetradecanoyl-[acp] + CO2 + Acyl-carrier protein (R04726, EC 2.3.1.179, 2.3.1.85). Catalysed by fatty acid synthase, animal type: 122570077, FASN1; 3-oxoacyl-[acyl-carrier-protein] synthase II: 122566369.
Step 22: 3-Oxotetradecanoyl-[acp] <=> (3R)-3-Hydroxytetradecanoyl-[acyl-carrier protein]. (3R)-3-Hydroxytetradecanoyl-[acyl-carrier protein] + NADP+ <=> 3-Oxotetradecanoyl-[acp] + NADPH + H+ (R04566, EC 2.3.1.85). Catalysed by fatty acid synthase, animal type: 122570077, FASN1.
Step 23: (3R)-3-Hydroxytetradecanoyl-[acyl-carrier protein] <=> trans-Tetradec-2-enoyl-[acp]. (3R)-3-Hydroxytetradecanoyl-[acyl-carrier protein] <=> trans-Tetradec-2-enoyl-[acp] + H2O (R04568, EC 2.3.1.85). Catalysed by fatty acid synthase, animal type: 122570077, FASN1.
Step 24: trans-Tetradec-2-enoyl-[acp] <=> Tetradecanoyl-[acp]. Tetradecanoyl-[acp] + NADP+ <=> trans-Tetradec-2-enoyl-[acp] + NADPH + H+ (R04967, EC 2.3.1.85, 1.3.1.-). Catalysed by fatty acid synthase, animal type: 122570077, FASN1; mitochondrial enoyl-[acyl-carrier protein] reductase / trans-2-enoyl-CoA reductase: 122574858.
Step 25: Tetradecanoyl-[acp] + Malonyl-[acyl-carrier protein] <=> 3-Oxohexadecanoyl-[acp]. Tetradecanoyl-[acp] + Malonyl-[acyl-carrier protein] <=> 3-Oxohexadecanoyl-[acp] + CO2 + Acyl-carrier protein (R04968, EC 2.3.1.179, 2.3.1.85). Catalysed by fatty acid synthase, animal type: 122570077, FASN1; 3-oxoacyl-[acyl-carrier-protein] synthase II: 122566369.
Step 26: 3-Oxohexadecanoyl-[acp] <=> (3R)-3-Hydroxypalmitoyl-[acyl-carrier protein]. (3R)-3-Hydroxypalmitoyl-[acyl-carrier protein] + NADP+ <=> 3-Oxohexadecanoyl-[acp] + NADPH + H+ (R04543, EC 2.3.1.85). Catalysed by fatty acid synthase, animal type: 122570077, FASN1.
Step 27: (3R)-3-Hydroxypalmitoyl-[acyl-carrier protein] <=> trans-Hexadec-2-enoyl-[acp]. (3R)-3-Hydroxypalmitoyl-[acyl-carrier protein] <=> trans-Hexadec-2-enoyl-[acp] + H2O (R04544, EC 2.3.1.85). Catalysed by fatty acid synthase, animal type: 122570077, FASN1.
Step 28: trans-Hexadec-2-enoyl-[acp] <=> Hexadecanoyl-[acp]. Hexadecanoyl-[acp] + NADP+ <=> trans-Hexadec-2-enoyl-[acp] + NADPH + H+ (R04970, EC 2.3.1.85, 1.3.1.-). Catalysed by fatty acid synthase, animal type: 122570077, FASN1; mitochondrial enoyl-[acyl-carrier protein] reductase / trans-2-enoyl-CoA reductase: 122574858.

beta-Oxidation (module M00087, complete in this genome):
Step 1: Palmitoyl-CoA <=> trans-Hexadec-2-enoyl-CoA. Palmitoyl-CoA + FAD <=> trans-Hexadec-2-enoyl-CoA + FADH2 (R01279, EC 1.3.3.6, 1.3.8.7, 1.3.8.9). Catalysed by acyl-CoA oxidase: 122571085, 122575783, 122575790, 122575805; acyl-CoA dehydrogenase: Mcad (122569335); very long chain acyl-CoA dehydrogenase: Acadvl (122570882).
Step 2: trans-Hexadec-2-enoyl-CoA <=> (S)-3-Hydroxyhexadecanoyl-CoA. (S)-3-Hydroxyhexadecanoyl-CoA <=> trans-Hexadec-2-enoyl-CoA + H2O (R04738, EC 4.2.1.17). Catalysed by enoyl-CoA hydratase: Echs1 (122576708); enoyl-CoA hydratase / long-chain 3-hydroxyacyl-CoA dehydrogenase: Mtpalpha (122572468).
Step 3: (S)-3-Hydroxyhexadecanoyl-CoA <=> 3-Oxopalmitoyl-CoA. (S)-3-Hydroxyhexadecanoyl-CoA + NAD+ <=> 3-Oxopalmitoyl-CoA + NADH + H+ (R04737, EC 1.1.1.211). Catalysed by enoyl-CoA hydratase / long-chain 3-hydroxyacyl-CoA dehydrogenase: Mtpalpha.
Step 4: 3-Oxopalmitoyl-CoA <=> Tetradecanoyl-CoA + Acetyl-CoA. Tetradecanoyl-CoA + Acetyl-CoA <=> CoA + 3-Oxopalmitoyl-CoA (R03991, EC 2.3.1.16). Catalysed by acetyl-CoA acyltransferase 2: yip2 (122571971); acetyl-CoA acyltransferase: Mtpbeta (122567255).
Step 5: Tetradecanoyl-CoA <=> trans-Tetradec-2-enoyl-CoA. Tetradecanoyl-CoA + FAD <=> trans-Tetradec-2-enoyl-CoA + FADH2 (R03990, EC 1.3.3.6, 1.3.8.7, 1.3.8.9). Catalysed by acyl-CoA oxidase: 122571085, 122575783, 122575790, 122575805; acyl-CoA dehydrogenase: Mcad; very long chain acyl-CoA dehydrogenase: Acadvl.
Step 6: trans-Tetradec-2-enoyl-CoA <=> (S)-3-Hydroxytetradecanoyl-CoA. (S)-3-Hydroxytetradecanoyl-CoA <=> trans-Tetradec-2-enoyl-CoA + H2O (R04740, EC 4.2.1.17). Catalysed by enoyl-CoA hydratase: Echs1; enoyl-CoA hydratase / long-chain 3-hydroxyacyl-CoA dehydrogenase: Mtpalpha.
Step 7: (S)-3-Hydroxytetradecanoyl-CoA <=> 3-Oxotetradecanoyl-CoA. (S)-3-Hydroxytetradecanoyl-CoA + NAD+ <=> 3-Oxotetradecanoyl-CoA + NADH (R04739, EC 1.1.1.211). Catalysed by enoyl-CoA hydratase / long-chain 3-hydroxyacyl-CoA dehydrogenase: Mtpalpha.
Step 8: 3-Oxotetradecanoyl-CoA <=> Lauroyl-CoA + Acetyl-CoA. Lauroyl-CoA + Acetyl-CoA <=> CoA + 3-Oxotetradecanoyl-CoA (R03858, EC 2.3.1.16). Catalysed by acetyl-CoA acyltransferase 2: yip2; acetyl-CoA acyltransferase: Mtpbeta.
Step 9: Lauroyl-CoA <=> 2-trans-Dodecenoyl-CoA. Lauroyl-CoA + FAD <=> 2-trans-Dodecenoyl-CoA + FADH2 (R03857, EC 1.3.3.6, 1.3.8.7). Catalysed by acyl-CoA oxidase: 122571085, 122575783, 122575790, 122575805; acyl-CoA dehydrogenase: Mcad.
Step 10: 2-trans-Dodecenoyl-CoA <=> (S)-3-Hydroxydodecanoyl-CoA. (S)-3-Hydroxydodecanoyl-CoA <=> 2-trans-Dodecenoyl-CoA + H2O (R04170, EC 4.2.1.17). Catalysed by enoyl-CoA hydratase: Echs1; enoyl-CoA hydratase / long-chain 3-hydroxyacyl-CoA dehydrogenase: Mtpalpha.
Step 11: (S)-3-Hydroxydodecanoyl-CoA <=> 3-Oxododecanoyl-CoA. (S)-3-Hydroxydodecanoyl-CoA + NAD+ <=> 3-Oxododecanoyl-CoA + NADH + H+ (R04741, EC 1.1.1.211). Catalysed by enoyl-CoA hydratase / long-chain 3-hydroxyacyl-CoA dehydrogenase: Mtpalpha.
Step 12: 3-Oxododecanoyl-CoA <=> Decanoyl-CoA + Acetyl-CoA. Decanoyl-CoA + Acetyl-CoA <=> CoA + 3-Oxododecanoyl-CoA (R04742, EC 2.3.1.16). Catalysed by acetyl-CoA acyltransferase 2: yip2; acetyl-CoA acyltransferase: Mtpbeta.
Step 13: Decanoyl-CoA <=> trans-Dec-2-enoyl-CoA. Decanoyl-CoA + FAD <=> trans-Dec-2-enoyl-CoA + FADH2 (R04754, EC 1.3.3.6, 1.3.8.7). Catalysed by acyl-CoA oxidase: 122571085, 122575783, 122575790, 122575805; acyl-CoA dehydrogenase: Mcad.
Step 14: trans-Dec-2-enoyl-CoA <=> (S)-Hydroxydecanoyl-CoA. (S)-Hydroxydecanoyl-CoA <=> trans-Dec-2-enoyl-CoA + H2O (R04744, EC 4.2.1.17). Catalysed by enoyl-CoA hydratase: Echs1; enoyl-CoA hydratase / long-chain 3-hydroxyacyl-CoA dehydrogenase: Mtpalpha.
Step 15: (S)-Hydroxydecanoyl-CoA <=> 3-Oxodecanoyl-CoA. (S)-Hydroxydecanoyl-CoA + NAD+ <=> 3-Oxodecanoyl-CoA + NADH + H+ (R04743, EC 1.1.1.211). Catalysed by enoyl-CoA hydratase / long-chain 3-hydroxyacyl-CoA dehydrogenase: Mtpalpha.
Step 16: 3-Oxodecanoyl-CoA <=> Octanoyl-CoA + Acetyl-CoA. Octanoyl-CoA + Acetyl-CoA <=> CoA + 3-Oxodecanoyl-CoA (R03778, EC 2.3.1.16). Catalysed by acetyl-CoA acyltransferase 2: yip2; acetyl-CoA acyltransferase: Mtpbeta.
Step 17: Octanoyl-CoA <=> trans-Oct-2-enoyl-CoA. Octanoyl-CoA + FAD <=> trans-Oct-2-enoyl-CoA + FADH2 (R03777, EC 1.3.3.6, 1.3.8.7). Catalysed by acyl-CoA oxidase: 122571085, 122575783, 122575790, 122575805; acyl-CoA dehydrogenase: Mcad.
Step 18: trans-Oct-2-enoyl-CoA <=> (S)-3-Hydroxyoctanoyl-CoA. (S)-3-Hydroxyoctanoyl-CoA <=> trans-Oct-2-enoyl-CoA + H2O (R04746, EC 4.2.1.17). Catalysed by enoyl-CoA hydratase: Echs1; enoyl-CoA hydratase / long-chain 3-hydroxyacyl-CoA dehydrogenase: Mtpalpha.
Step 19: (S)-3-Hydroxyoctanoyl-CoA <=> 3-Oxooctanoyl-CoA. (S)-3-Hydroxyoctanoyl-CoA + NAD+ <=> 3-Oxooctanoyl-CoA + NADH + H+ (R04745, EC 1.1.1.211). Catalysed by enoyl-CoA hydratase / long-chain 3-hydroxyacyl-CoA dehydrogenase: Mtpalpha.
Step 20: 3-Oxooctanoyl-CoA <=> Hexanoyl-CoA + Acetyl-CoA. Hexanoyl-CoA + Acetyl-CoA <=> CoA + 3-Oxooctanoyl-CoA (R04747, EC 2.3.1.16). Catalysed by acetyl-CoA acyltransferase 2: yip2; acetyl-CoA acyltransferase: Mtpbeta.
Step 21: Hexanoyl-CoA <=> trans-Hex-2-enoyl-CoA. Hexanoyl-CoA + FAD <=> trans-Hex-2-enoyl-CoA + FADH2 (R04751, EC 1.3.3.6, 1.3.8.1, 1.3.8.5, 1.3.8.7). Catalysed by acyl-CoA oxidase: 122571085, 122575783, 122575790, 122575805; butyryl-CoA dehydrogenase: Arc42 (122577634); acyl-CoA dehydrogenase: Mcad; short-chain 2-methylacyl-CoA dehydrogenase: 122575479.
Step 22: trans-Hex-2-enoyl-CoA <=> (S)-Hydroxyhexanoyl-CoA. (S)-Hydroxyhexanoyl-CoA <=> trans-Hex-2-enoyl-CoA + H2O (R04749, EC 4.2.1.17). Catalysed by enoyl-CoA hydratase: Echs1; enoyl-CoA hydratase / long-chain 3-hydroxyacyl-CoA dehydrogenase: Mtpalpha.
Step 23: (S)-Hydroxyhexanoyl-CoA <=> 3-Oxohexanoyl-CoA. (S)-Hydroxyhexanoyl-CoA + NAD+ <=> 3-Oxohexanoyl-CoA + NADH + H+ (R04748, EC 1.1.1.211). Catalysed by enoyl-CoA hydratase / long-chain 3-hydroxyacyl-CoA dehydrogenase: Mtpalpha.
Step 24: 3-Oxohexanoyl-CoA <=> Butanoyl-CoA + Acetyl-CoA. Acetyl-CoA + Butanoyl-CoA <=> CoA + 3-Oxohexanoyl-CoA (R01177, EC 2.3.1.16, 2.3.1.9). Catalysed by acetyl-CoA C-acetyltransferase: Acat1 (122570325), Acat2 (122574439); acetyl-CoA acyltransferase 2: yip2; acetyl-CoA acyltransferase: Mtpbeta.
Step 25: Butanoyl-CoA <=> Crotonoyl-CoA. Butanoyl-CoA + FAD <=> FADH2 + Crotonoyl-CoA (R01175, EC 1.3.3.6, 1.3.8.1, 1.3.8.7). Catalysed by acyl-CoA oxidase: 122571085, 122575783, 122575790, 122575805; butyryl-CoA dehydrogenase: Arc42; acyl-CoA dehydrogenase: Mcad; short-chain 2-methylacyl-CoA dehydrogenase: 122575479.
Step 26: Crotonoyl-CoA <=> (S)-3-Hydroxybutanoyl-CoA. (S)-3-Hydroxybutanoyl-CoA <=> Crotonoyl-CoA + H2O (R03026, EC 4.2.1.17). Catalysed by enoyl-CoA hydratase: Echs1; enoyl-CoA hydratase / long-chain 3-hydroxyacyl-CoA dehydrogenase: Mtpalpha.
Step 27: (S)-3-Hydroxybutanoyl-CoA <=> Acetoacetyl-CoA. Reaction R01975. No gene is listed for this step.
Step 28: Acetoacetyl-CoA <=> Acetyl-CoA. 2 Acetyl-CoA <=> CoA + Acetoacetyl-CoA (R00238, EC 2.3.1.16, 2.3.1.9). Catalysed by acetyl-CoA C-acetyltransferase: Acat1, Acat2; acetyl-CoA acyltransferase 2: yip2; acetyl-CoA acyltransferase: Mtpbeta.

Fatty acid elongation in mitochondria (module M00085, complete in this genome):
Step 1: Acyl-CoA + Acetyl-CoA => 3-Oxoacyl-CoA. Acyl-CoA + Acetyl-CoA <=> CoA + 3-Oxoacyl-CoA (R00391, EC 2.3.1.16). Catalysed by acetyl-CoA acyltransferase 2: yip2; acetyl-CoA acyltransferase: Mtpbeta.
Step 2: 3-Oxoacyl-CoA => (3S)-3-Hydroxyacyl-CoA. (3S)-3-Hydroxyacyl-CoA + NAD+ <=> 3-Oxoacyl-CoA + NADH + H+ (R01778, EC 1.1.1.211). Catalysed by enoyl-CoA hydratase / long-chain 3-hydroxyacyl-CoA dehydrogenase: Mtpalpha.
Step 3: (3S)-3-Hydroxyacyl-CoA => trans-2,3-Dehydroacyl-CoA. (3S)-3-Hydroxyacyl-CoA <=> trans-2,3-Dehydroacyl-CoA + H2O (R02685, EC 4.2.1.17). Catalysed by enoyl-CoA hydratase: Echs1; enoyl-CoA hydratase / long-chain 3-hydroxyacyl-CoA dehydrogenase: Mtpalpha.
Step 4: trans-2,3-Dehydroacyl-CoA => Acyl-CoA. Acyl-CoA + NADP+ <=> trans-2,3-Dehydroacyl-CoA + NADPH + H+ (R07162, EC 1.3.1.38). Catalysed by mitochondrial enoyl-[acyl-carrier protein] reductase / trans-2-enoyl-CoA reductase: 122574858.
Step 5: From the substrate of step 1: Butanoyl-CoA + Acetyl-CoA <=> 3-Oxohexanoyl-CoA. Reaction R01177 (Acat1, Acat2, yip2, Mtpbeta), as in step 24 of module M00087.
Step 6: 3-Oxohexanoyl-CoA <=> (S)-Hydroxyhexanoyl-CoA. Reaction R04748 (Mtpalpha), as in step 23 of module M00087.
Step 7: (S)-Hydroxyhexanoyl-CoA <=> trans-Hex-2-enoyl-CoA. Reaction R04749 (Echs1, Mtpalpha), as in step 22 of module M00087.
Step 8: trans-Hex-2-enoyl-CoA <=> Hexanoyl-CoA. trans-Hex-2-enoyl-CoA + NADPH + H+ <=> Hexanoyl-CoA + NADP+ (R06985, EC 1.3.1.38). Catalysed by mitochondrial enoyl-[acyl-carrier protein] reductase / trans-2-enoyl-CoA reductase: 122574858.
Step 9: Hexanoyl-CoA + Acetyl-CoA <=> 3-Oxooctanoyl-CoA. Reaction R04747 (yip2, Mtpbeta), as in step 20 of module M00087.
Step 10: 3-Oxooctanoyl-CoA <=> (S)-3-Hydroxyoctanoyl-CoA. Reaction R04745 (Mtpalpha), as in step 19 of module M00087.
Step 11: (S)-3-Hydroxyoctanoyl-CoA <=> trans-Oct-2-enoyl-CoA. Reaction R04746 (Echs1, Mtpalpha), as in step 18 of module M00087.
Step 12: trans-Oct-2-enoyl-CoA <=> Octanoyl-CoA. Octanoyl-CoA + NADP+ <=> trans-Oct-2-enoyl-CoA + NADPH + H+ (R03776, EC 1.3.1.38). Catalysed by mitochondrial enoyl-[acyl-carrier protein] reductase / trans-2-enoyl-CoA reductase: 122574858.
Step 13: Octanoyl-CoA + Acetyl-CoA <=> 3-Oxodecanoyl-CoA. Reaction R03778 (yip2, Mtpbeta), as in step 16 of module M00087.
Step 14: 3-Oxodecanoyl-CoA <=> (S)-Hydroxydecanoyl-CoA. Reaction R04743 (Mtpalpha), as in step 15 of module M00087.
Step 15: (S)-Hydroxydecanoyl-CoA <=> trans-Dec-2-enoyl-CoA. Reaction R04744 (Echs1, Mtpalpha), as in step 14 of module M00087.
Step 16: trans-Dec-2-enoyl-CoA <=> Decanoyl-CoA. Decanoyl-CoA + NADP+ <=> trans-Dec-2-enoyl-CoA + NADPH + H+ (R04753, EC 1.3.1.38). Catalysed by mitochondrial enoyl-[acyl-carrier protein] reductase / trans-2-enoyl-CoA reductase: 122574858.
Step 17: Decanoyl-CoA + Acetyl-CoA <=> 3-Oxododecanoyl-CoA. Reaction R04742 (yip2, Mtpbeta), as in step 12 of module M00087.
Step 18: 3-Oxododecanoyl-CoA <=> (S)-3-Hydroxydodecanoyl-CoA. Reaction R04741 (Mtpalpha), as in step 11 of module M00087.
Step 19: (S)-3-Hydroxydodecanoyl-CoA <=> 2-trans-Dodecenoyl-CoA. Reaction R04170 (Echs1, Mtpalpha), as in step 10 of module M00087.
Step 20: 2-trans-Dodecenoyl-CoA <=> Lauroyl-CoA. Lauroyl-CoA + NADP+ <=> 2-trans-Dodecenoyl-CoA + NADPH + H+ (R03856, EC 1.3.1.38). Catalysed by mitochondrial enoyl-[acyl-carrier protein] reductase / trans-2-enoyl-CoA reductase: 122574858.
Step 21: Lauroyl-CoA + Acetyl-CoA <=> 3-Oxotetradecanoyl-CoA. Reaction R03858 (yip2, Mtpbeta), as in step 8 of module M00087.
Step 22: 3-Oxotetradecanoyl-CoA <=> (S)-3-Hydroxytetradecanoyl-CoA. Reaction R04739 (Mtpalpha), as in step 7 of module M00087.
Step 23: (S)-3-Hydroxytetradecanoyl-CoA <=> trans-Tetradec-2-enoyl-CoA. Reaction R04740 (Echs1, Mtpalpha), as in step 6 of module M00087.
Step 24: trans-Tetradec-2-enoyl-CoA <=> Tetradecanoyl-CoA. Tetradecanoyl-CoA + NADP+ <=> trans-Tetradec-2-enoyl-CoA + NADPH + H+ (R03989, EC 1.3.1.38). Catalysed by mitochondrial enoyl-[acyl-carrier protein] reductase / trans-2-enoyl-CoA reductase: 122574858.
Step 25: Tetradecanoyl-CoA + Acetyl-CoA <=> 3-Oxopalmitoyl-CoA. Reaction R03991 (yip2, Mtpbeta), as in step 4 of module M00087.
Step 26: 3-Oxopalmitoyl-CoA <=> (S)-3-Hydroxyhexadecanoyl-CoA. Reaction R04737 (Mtpalpha), as in step 3 of module M00087.
Step 27: (S)-3-Hydroxyhexadecanoyl-CoA <=> trans-Hexadec-2-enoyl-CoA. Reaction R04738 (Echs1, Mtpalpha), as in step 2 of module M00087.
Step 28: trans-Hexadec-2-enoyl-CoA <=> Palmitoyl-CoA. Palmitoyl-CoA + NADP+ <=> trans-Hexadec-2-enoyl-CoA + NADPH + H+ (R01278, EC 1.3.1.38). Catalysed by mitochondrial enoyl-[acyl-carrier protein] reductase / trans-2-enoyl-CoA reductase: 122574858.

N-glycan precursor biosynthesis (module M00055, complete in this genome):
Step 1: Dolichyl phosphate <=> N-Acetyl-D-glucosaminyldiphosphodolichol. UDP-N-acetyl-alpha-D-glucosamine + Dolichyl phosphate <=> UMP + N-Acetyl-D-glucosaminyldiphosphodolichol (R05969, EC 2.7.8.15). Catalysed by UDP-N-acetylglucosamine--dolichyl-phosphate N-acetylglucosaminephosphotransferase: Alg7 (122568691).
Step 2: N-Acetyl-D-glucosaminyldiphosphodolichol <=> N,N'-Chitobiosyldiphosphodolichol. UDP-N-acetyl-D-glucosamine + N-Acetyl-D-glucosaminyldiphosphodolichol <=> UDP + N,N'-Chitobiosyldiphosphodolichol (R05970, EC 2.4.1.141). Catalysed by beta-1,4-N-acetylglucosaminyltransferase: Alg13 (122566801), 122572483; beta-1,4-N-acetylglucosaminyltransferase: Alg14 (122566882).
Step 3: N,N'-Chitobiosyldiphosphodolichol <=> (GlcNAc)2 (Man)1 (PP-Dol)1. GDP-D-mannose + N,N'-Chitobiosyldiphosphodolichol <=> GDP + G00003 (R05972, EC 2.4.1.142). Catalysed by beta-1,4-mannosyltransferase: Alg1 (122572938).
Step 4: (GlcNAc)2 (Man)1 (PP-Dol)1 <=> (GlcNAc)2 (Man)2 (PP-Dol)1. GDP-D-mannose + G00003 <=> GDP + G00004 (R05973, EC 2.4.1.132). Catalysed by alpha-1,3/alpha-1,6-mannosyltransferase: Alg2 (122570986).
Step 5: (GlcNAc)2 (Man)2 (PP-Dol)1 <=> (GlcNAc)2 (Man)3 (PP-Dol)1. GDP-D-mannose + G00004 <=> GDP + G00005 (R06238, EC 2.4.1.257). Catalysed by alpha-1,3/alpha-1,6-mannosyltransferase: Alg2.
Step 6: (GlcNAc)2 (Man)3 (PP-Dol)1 <=> (GlcNAc)2 (Man)4 (PP-Dol)1. G00005 + GDP-D-mannose <=> G10526 + GDP (R06127, EC 2.4.1.131). Catalysed by alpha-1,2-mannosyltransferase: Alg11 (122577289).
Step 7: (GlcNAc)2 (Man)4 (PP-Dol)1 <=> (GlcNAc)2 (Man)5 (PP-Dol)1. G10526 + GDP-D-mannose <=> G00006 + GDP (R06128, EC 2.4.1.131). Catalysed by alpha-1,2-mannosyltransferase: Alg11.
Step 8: (GlcNAc)2 (Man)5 (PP-Dol)1 <=> (GlcNAc)2 (Man)6 (PP-Dol)1. Dolichyl phosphate D-mannose + G00006 <=> Dolichyl phosphate + G10595 (R06258, EC 2.4.1.258). Catalysed by alpha-1,3-mannosyltransferase: Alg3 (122568673).
Step 9: (GlcNAc)2 (Man)6 (PP-Dol)1 <=> (GlcNAc)2 (Man)7 (PP-Dol)1. Dolichyl phosphate D-mannose + G10595 <=> Dolichyl phosphate + G10596 (R06259, EC 2.4.1.259). Catalysed by alpha-1,2-mannosyltransferase: Alg9 (122570776).
Step 10: (GlcNAc)2 (Man)7 (PP-Dol)1 <=> (GlcNAc)2 (Man)8 (PP-Dol)1. Dolichyl phosphate D-mannose + G10596 <=> Dolichyl phosphate + G10597 (R06260, EC 2.4.1.260). Catalysed by alpha-1,6-mannosyltransferase: Alg12 (122576964).
Step 11: (GlcNAc)2 (Man)8 (PP-Dol)1 <=> (GlcNAc)2 (Man)9 (PP-Dol)1. Dolichyl phosphate D-mannose + G10597 <=> Dolichyl phosphate + G00007 (R06261, EC 2.4.1.261). Catalysed by alpha-1,2-mannosyltransferase: Alg9.
Step 12: From the substrate of step 1: Dolichyl phosphate <=> Dolichyl beta-D-glucosyl phosphate. UDP-glucose + Dolichyl phosphate <=> UDP + Dolichyl beta-D-glucosyl phosphate (R01005, EC 2.4.1.117). Catalysed by dolichyl-phosphate beta-glucosyltransferase: wol (122576307).
Step 13: Dolichyl beta-D-glucosyl phosphate + (GlcNAc)2 (Man)9 (PP-Dol)1 <=> (Glc)1 (GlcNAc)2 (Man)9 (PP-Dol)1. Dolichyl D-glucosyl phosphate + G00007 <=> Dolichyl phosphate + G10598 (R06262, EC 2.4.1.267). Catalysed by alpha-1,3-glucosyltransferase: 122572620.
Step 14: (Glc)1 (GlcNAc)2 (Man)9 (PP-Dol)1 <=> (Glc)2 (GlcNAc)2 (Man)9 (PP-Dol)1. Dolichyl D-glucosyl phosphate + G10598 <=> Dolichyl phosphate + G10599 (R06263, EC 2.4.1.265). Catalysed by alpha-1,3-glucosyltransferase: xit (122576664).
Step 15: (Glc)2 (GlcNAc)2 (Man)9 (PP-Dol)1 <=> (Glc)3 (GlcNAc)2 (Man)9 (PP-Dol)1. Dolichyl D-glucosyl phosphate + G10599 <=> Dolichyl phosphate + G00008 (R06264, EC 2.4.1.256). Catalysed by alpha-1,2-glucosyltransferase: Alg10 (122572918).

Citrate cycle (TCA cycle, Krebs cycle) (module M00009, complete in this genome):
Step 1: Acetyl-CoA + Oxaloacetate <=> Citrate. Citrate + CoA <=> Acetyl-CoA + H2O + Oxaloacetate (R00351, EC 2.3.3.1). Catalysed by citrate synthase: 122568046, kdn (122573638), 122573639.
Step 2: Citrate <=> Isocitrate. Citrate <=> cis-Aconitate + H2O (R01325, EC 4.2.1.3). Catalysed by aconitate hydratase: 122574669, 122576087. Then: Isocitrate <=> cis-Aconitate + H2O (R01900, EC 4.2.1.3). Catalysed by aconitate hydratase: 122574669, 122576087. Alternatively: Citrate <=> Isocitrate (R01324, EC 4.2.1.3). Catalysed by aconitate hydratase: 122574669, 122576087.
Step 3: Isocitrate <=> 2-Oxoglutarate. Isocitrate + NADP+ <=> Oxalosuccinate + NADPH + H+ (R01899, EC 1.1.1.42). Catalysed by isocitrate dehydrogenase: Idh (122572670). Then: Oxalosuccinate <=> 2-Oxoglutarate + CO2 (R00268, EC 1.1.1.42). Catalysed by isocitrate dehydrogenase: Idh. Alternatively: Isocitrate + NADP+ <=> 2-Oxoglutarate + CO2 + NADPH + H+ (R00267, EC 1.1.1.42). Catalysed by isocitrate dehydrogenase: Idh. Alternatively: Isocitrate + NAD+ <=> 2-Oxoglutarate + CO2 + NADH + H+ (R00709, EC 1.1.1.41). Catalysed by isocitrate dehydrogenase (NAD+): Idh3b (122568535), Idh3a (122568781), Idh3g (122573827).
Step 4: 2-Oxoglutarate + Enzyme N6-(lipoyl)lysine => [Dihydrolipoyllysine-residue succinyltransferase] S-succinyldihydrolipoyllysine. 2-Oxoglutarate + Thiamin diphosphate <=> 3-Carboxy-1-hydroxypropyl-ThPP + CO2 (R00621, EC 1.2.4.2). Catalysed by 2-oxoglutarate dehydrogenase E1 component: 122571124, Nc73EF (122572008). Then: 3-Carboxy-1-hydroxypropyl-ThPP + Enzyme N6-(lipoyl)lysine <=> [Dihydrolipoyllysine-residue succinyltransferase] S-succinyldihydrolipoyllysine + Thiamin diphosphate (R03316, EC 1.2.4.2). Catalysed by 2-oxoglutarate dehydrogenase E1 component: 122571124, Nc73EF. Alternatively: 2-Oxoglutarate + Enzyme N6-(lipoyl)lysine <=> [Dihydrolipoyllysine-residue succinyltransferase] S-succinyldihydrolipoyllysine + CO2 (R01700, EC 1.2.4.2). Catalysed by 2-oxoglutarate dehydrogenase E1 component: 122571124, Nc73EF.
Step 5: [Dihydrolipoyllysine-residue succinyltransferase] S-succinyldihydrolipoyllysine => Succinyl-CoA + Enzyme N6-(dihydrolipoyl)lysine. Succinyl-CoA + Enzyme N6-(dihydrolipoyl)lysine <=> CoA + [Dihydrolipoyllysine-residue succinyltransferase] S-succinyldihydrolipoyllysine (R02570, EC 2.3.1.61). Catalysed by 2-oxoglutarate dehydrogenase E2 component (dihydrolipoamide succinyltransferase): 122567576.
Step 6: Enzyme N6-(dihydrolipoyl)lysine <=> Enzyme N6-(lipoyl)lysine. Enzyme N6-(dihydrolipoyl)lysine + NAD+ <=> Enzyme N6-(lipoyl)lysine + NADH + H+ (R07618, EC 1.8.1.4). Catalysed by dihydrolipoyl dehydrogenase: 122573854.
Step 7: Succinyl-CoA <=> Succinate. GTP + Succinate + CoA <=> GDP + Orthophosphate + Succinyl-CoA (R00432, EC 6.2.1.4). Catalysed by succinyl-CoA synthetase alpha subunit: Scsalpha1 (122566796); succinyl-CoA synthetase beta subunit: ScsbetaG (122575248), 122575329, 122575330. Alternatively: ITP + Succinate + CoA <=> IDP + Orthophosphate + Succinyl-CoA (R00727, EC 6.2.1.4). Catalysed by succinyl-CoA synthetase alpha subunit: Scsalpha1; succinyl-CoA synthetase beta subunit: ScsbetaG, 122575329, 122575330.
Step 8: Succinate <=> Fumarate. Quinone + Succinate <=> Hydroquinone + Fumarate (R02164, EC 1.3.5.1). Catalysed by succinate dehydrogenase (ubiquinone) flavoprotein subunit: SdhA (122565827), 122565828; succinate dehydrogenase (ubiquinone) iron-sulfur subunit: 122565982, SdhB (122566290); succinate dehydrogenase (ubiquinone) cytochrome b560 subunit: 122574627; succinate dehydrogenase (ubiquinone) membrane anchor subunit: SdhD (122573819).
Step 9: Fumarate <=> (S)-Malate. (S)-Malate <=> Fumarate + H2O (R01082, EC 4.2.1.2). Catalysed by fumarate hydratase, class II: 122571433.
Step 10: (S)-Malate <=> Oxaloacetate. (S)-Malate + NAD+ <=> Oxaloacetate + NADH + H+ (R00342, EC 1.1.1.37). Catalysed by malate dehydrogenase: Mdh1 (122566761), 122570093; malate dehydrogenase: Mdh2 (122570327), 122571343, 122574057.

Pentose phosphate pathway (Pentose phosphate cycle) (module M00004, complete in this genome):
Step 1: beta-D-Glucose 6-phosphate <=> D-Glucono-1,5-lactone 6-phosphate. beta-D-Glucose 6-phosphate + NADP+ <=> D-Glucono-1,5-lactone 6-phosphate + NADPH + H+ (R02736, EC 1.1.1.363, 1.1.1.49). Catalysed by glucose-6-phosphate 1-dehydrogenase: Zw (122572049). Alternatively: beta-D-Glucose 6-phosphate + NAD+ <=> D-Glucono-1,5-lactone 6-phosphate + NADH + H+ (R10907, EC 1.1.1.363). Catalysed by glucose-6-phosphate 1-dehydrogenase: Zw.
Step 2: D-Glucono-1,5-lactone 6-phosphate <=> 6-Phospho-D-gluconate. D-Glucono-1,5-lactone 6-phosphate + H2O <=> 6-Phospho-D-gluconate (R02035, EC 3.1.1.31). Catalysed by 6-phosphogluconolactonase: Pgls (122569102).
Step 3: 6-Phospho-D-gluconate <=> D-Ribulose 5-phosphate. 6-Phospho-D-gluconate + NADP+ <=> D-Ribulose 5-phosphate + CO2 + NADPH + H+ (R01528, EC 1.1.1.44). Catalysed by 6-phosphogluconate dehydrogenase: Pgd (122573637). Alternatively: 6-Phospho-D-gluconate + NAD+ <=> D-Ribulose 5-phosphate + CO2 + NADH + H+ (R10221, EC 1.1.1.343). Catalysed by 6-phosphogluconate dehydrogenase: Pgd.
Step 4: D-Ribulose 5-phosphate <=> D-Xylulose 5-phosphate (R01529, EC 5.1.3.1). Catalysed by ribulose-phosphate 3-epimerase: Rpe (122572540).
Step 5: From the product of step 3: D-Ribulose 5-phosphate <=> D-Ribose 5-phosphate. D-Ribose 5-phosphate <=> D-Ribulose 5-phosphate (R01056, EC 5.3.1.6). Catalysed by ribose 5-phosphate isomerase A: Rpi (122575585).
Step 6: D-Ribose 5-phosphate + D-Xylulose 5-phosphate <=> Sedoheptulose 7-phosphate + D-Glyceraldehyde 3-phosphate. Sedoheptulose 7-phosphate + D-Glyceraldehyde 3-phosphate <=> D-Ribose 5-phosphate + D-Xylulose 5-phosphate (R01641, EC 2.2.1.1). Catalysed by transketolase: 122576914.
Step 7: Sedoheptulose 7-phosphate + D-Glyceraldehyde 3-phosphate <=> D-Erythrose 4-phosphate + D-Fructose 6-phosphate (R08575, EC 2.2.1.2). Catalysed by transaldolase: Taldo (122568645).
